# Metabolic pathways - Peptoniphilus harei (part 3 of 3)
KEGG pathway phar01100
Organism: Peptoniphilus harei (Prokaryotes > Bacteria > other Bacillota > Peptoniphilus)
Derived from the reference map by orthology, which does not show that the pathway is active here.

[Further reactions]
D-Fructose 1-phosphate <=> D-Fructose 1,6-bisphosphate. ATP + D-Fructose 1-phosphate <=> ADP + D-Fructose 1,6-bisphosphate (R13203, EC 2.7.1.56). Catalysed by 1-phosphofructokinase: lacC (NCTC13077_00908).
CTP <=> CMP. CTP + H2O <=> CMP + Diphosphate (R00515, EC 3.6.1.-). Catalysed by nucleoside triphosphate pyrophosphatase: maf (NCTC13077_00659).
CMP <=> Cytidine. CMP + H2O <=> Cytidine + Orthophosphate (R00511, EC 3.1.3.5). Catalysed by 5'/3'-nucleotidase: surE.
Cytidine <=> Uridine. Cytidine + H2O <=> Uridine + Ammonia (R01878, EC 3.5.4.5). Catalysed by cytidine deaminase: cdd (NCTC13077_00954).
Uracil <=> Cytosine. Cytosine + H2O <=> Uracil + Ammonia (R00974, EC 3.5.4.1). Catalysed by cytosine/creatinine deaminase: codA (NCTC13077_00873).
Uracil <=> Pseudouridine 5'-phosphate. Uracil + D-Ribose 5-phosphate <=> Pseudouridine 5'-phosphate + H2O (R01055, EC 4.2.1.70). Catalysed by pseudouridylate synthase: psuG (NCTC13077_00779).
Cytidine <=> Cytosine. Cytidine + Orthophosphate <=> Cytosine + alpha-D-Ribose 1-phosphate (R02296, EC 2.4.2.2). Catalysed by pyrimidine-nucleoside phosphorylase: pdp.
CMP <=> Cytidine. ATP + Cytidine <=> ADP + CMP (R00513, EC 2.7.1.48). Catalysed by uridine kinase: udk (NCTC13077_01146).
CMP <=> Cytidine. UTP + Cytidine <=> UDP + CMP (R00516). Catalysed by uridine kinase: udk.
CMP <=> Cytidine. GTP + Cytidine <=> GDP + CMP (R00517, EC 2.7.1.48). Catalysed by uridine kinase: udk.
CMP <=> Cytidine. dATP + Cytidine <=> dADP + CMP (R01548). Catalysed by uridine kinase: udk.
CMP <=> Cytidine. dGTP + Cytidine <=> dGDP + CMP (R02091). Catalysed by uridine kinase: udk.
CMP <=> Cytidine. dCTP + Cytidine <=> dCDP + CMP (R02371). Catalysed by uridine kinase: udk.
CMP <=> Cytidine. dUTP + Cytidine <=> dUDP + CMP (R02372). Catalysed by uridine kinase: udk.
CDP <=> CMP. ATP + CMP <=> ADP + CDP (R00512, EC 2.7.4.25). Catalysed by CMP/dCMP kinase: cmk (NCTC13077_00621).
dUDP <=> dUMP. ATP + dUMP <=> ADP + dUDP (R02098, EC 2.7.4.9). Catalysed by dTMP kinase: tmk.
dUMP <=> dCMP. dCMP + H2O <=> dUMP + Ammonia (R01663, EC 3.5.4.12). Catalysed by dCMP deaminase: NCTC13077_01371.
dUTP <=> UTP. UTP + Formate <=> dUTP + CO2 + H2O (R11635, EC 1.1.98.6). Catalysed by ribonucleoside-triphosphate reductase (formate): nrdD.
CTP <=> dCTP. CTP + Formate <=> dCTP + CO2 + H2O (R11636, EC 1.1.98.6). Catalysed by ribonucleoside-triphosphate reductase (formate): nrdD.
Glutaconyl-1-CoA <=> Crotonoyl-CoA. Glutaconyl-1-CoA <=> Crotonoyl-CoA + CO2 (R03028, EC 7.2.4.5). Catalysed by glutaconyl-CoA decarboxylase subunit alpha: gcdA (NCTC13077_00176); carboxybiotin decarboxylase: gcdB.
L-Serine <=> Dehydroalanine. L-Serine <=> Dehydroalanine + H2O (R00590, EC 4.3.1.17). Catalysed by L-serine dehydratase: sdhA, sdhB.
Hydroxyproline <=> L-1-Pyrroline-3-hydroxy-5-carboxylate. Hydroxyproline + NAD+ <=> L-1-Pyrroline-3-hydroxy-5-carboxylate + NADH + H+ (R03291, EC 1.5.1.2). Catalysed by pyrroline-5-carboxylate reductase: proC.
Hydroxyproline <=> L-1-Pyrroline-3-hydroxy-5-carboxylate. Hydroxyproline + NADP+ <=> L-1-Pyrroline-3-hydroxy-5-carboxylate + NADPH + H+ (R03293, EC 1.5.1.2). Catalysed by pyrroline-5-carboxylate reductase: proC.
alpha-D-Ribose 1-phosphate <=> D-Ribose 5-phosphate (R01057, EC 5.4.2.2). Catalysed by phosphoglucomutase: pgcA.
UMP <=> UTP. UTP + H2O <=> UMP + Diphosphate (R00662, EC 3.6.1.-). Catalysed by nucleoside triphosphate pyrophosphatase: maf.
UMP <=> Uridine. UMP + H2O <=> Uridine + Orthophosphate (R00963, EC 3.1.3.5). Catalysed by 5'/3'-nucleotidase: surE.
UMP <=> Uracil. UMP + Diphosphate <=> Uracil + 5-Phospho-alpha-D-ribose 1-diphosphate (R00966, EC 2.4.2.9). Catalysed by uracil phosphoribosyltransferase: upp (NCTC13077_00442).
UMP <=> Uridine. UTP + Uridine <=> UDP + UMP (R00967). Catalysed by uridine kinase: udk.
UMP <=> Uridine. GTP + Uridine <=> GDP + UMP (R00968, EC 2.7.1.48). Catalysed by uridine kinase: udk.
UMP <=> Uridine. ITP + Uridine <=> IDP + UMP (R00970). Catalysed by uridine kinase: udk.
UMP <=> Uridine. dGTP + Uridine <=> dGDP + UMP (R01880). Catalysed by uridine kinase: udk.
UMP <=> Uridine. dTTP + Uridine <=> dTDP + UMP (R02097). Catalysed by uridine kinase: udk.
UMP <=> Uridine. dCTP + Uridine <=> dCDP + UMP (R02327). Catalysed by uridine kinase: udk.
UMP <=> Uridine. dUTP + Uridine <=> dUDP + UMP (R02332). Catalysed by uridine kinase: udk.
Thiamin diphosphate <=> Thiamin monophosphate. Thiamin diphosphate + H2O <=> Thiamin monophosphate + Orthophosphate (R00615, EC 3.6.1.-). Catalysed by ribosome biogenesis GTPase / thiamine phosphate phosphatase: rsgA.
Thiamin diphosphate <=> Thiamin triphosphate. Thiamin diphosphate + ADP <=> Thiamin triphosphate + AMP (R11319, EC 2.7.4.3). Catalysed by adenylate kinase: adk.
Inositol 1-phosphate <=> myo-Inositol. Inositol 1-phosphate + H2O <=> myo-Inositol + Orthophosphate (R01185, EC 3.1.3.25). Catalysed by myo-inositol-1(or 4)-monophosphatase: suhB.
meso-2,6-Diaminoheptanedioate <=> UDP-N-acetylmuramoyl-L-alanyl-gamma-D-glutamyl-meso-2,6-diaminopimelate. ATP + UDP-N-acetylmuramoyl-L-alanyl-D-glutamate + meso-2,6-Diaminoheptanedioate <=> ADP + Orthophosphate + UDP-N-acetylmuramoyl-L-alanyl-gamma-D-glutamyl-meso-2,6-diaminopimelate (R02788, EC 6.3.2.13). Catalysed by UDP-N-acetylmuramoyl-L-alanyl-D-glutamate--2,6-diaminopimelate ligase: murE (NCTC13077_00733).
UDP-N-acetylmuramoyl-L-alanyl-gamma-D-glutamyl-meso-2,6-diaminopimelate <=> UDP-N-acetylmuramoyl-L-alanyl-D-glutamyl-6-carboxy-L-lysyl-D-alanyl-D-alanine. ATP + UDP-N-acetylmuramoyl-L-alanyl-gamma-D-glutamyl-meso-2,6-diaminopimelate + D-Alanyl-D-alanine <=> ADP + Orthophosphate + UDP-N-acetylmuramoyl-L-alanyl-D-glutamyl-6-carboxy-L-lysyl-D-alanyl-D-alanine (R04617, EC 6.3.2.10). Catalysed by UDP-N-acetylmuramoyl-tripeptide--D-alanyl-D-alanine ligase: murF (NCTC13077_01362).
UDP-N-acetylmuramoyl-L-alanyl-D-glutamyl-6-carboxy-L-lysyl-D-alanyl-D-alanine <=> Undecaprenyl-diphospho-N-acetylmuramoyl-L-alanyl-D-glutamyl-meso-2,6-diaminopimeloyl-D-alanyl-D-alanine. UDP-N-acetylmuramoyl-L-alanyl-D-glutamyl-6-carboxy-L-lysyl-D-alanyl-D-alanine + di-trans,poly-cis-Undecaprenyl phosphate <=> UMP + Undecaprenyl-diphospho-N-acetylmuramoyl-L-alanyl-D-glutamyl-meso-2,6-diaminopimeloyl-D-alanyl-D-alanine (R05630, EC 2.7.8.13). Catalysed by phospho-N-acetylmuramoyl-pentapeptide-transferase: mraY_2 (NCTC13077_00745).
Undecaprenyl-diphospho-N-acetylmuramoyl-L-alanyl-D-glutamyl-meso-2,6-diaminopimeloyl-D-alanyl-D-alanine <=> Undecaprenyl-diphospho-N-acetylmuramoyl-(N-acetylglucosamine)-L-alanyl-D-glutamyl-meso-2,6-diaminopimeloyl-D-alanyl-D-alanine. Undecaprenyl-diphospho-N-acetylmuramoyl-L-alanyl-D-glutamyl-meso-2,6-diaminopimeloyl-D-alanyl-D-alanine + UDP-N-acetyl-alpha-D-glucosamine <=> Undecaprenyl-diphospho-N-acetylmuramoyl-(N-acetylglucosamine)-L-alanyl-D-glutamyl-meso-2,6-diaminopimeloyl-D-alanyl-D-alanine + UDP (R05032, EC 2.4.1.227). Catalysed by UDP-N-acetylglucosamine--N-acetylmuramyl-(pentapeptide) pyrophosphoryl-undecaprenol N-acetylglucosamine transferase: murG (NCTC13077_00748).
D-Glucuronolactone <=> D-Glucarate. D-Glucuronolactone + NAD+ + 2 H2O <=> D-Glucarate + NADH + H+ (R02957, EC 1.2.1.3). Catalysed by aldehyde dehydrogenase (NAD+): aldA.
Indole-3-acetaldehyde <=> Indole-3-acetate. Indole-3-acetaldehyde + NAD+ + H2O <=> Indole-3-acetate + NADH + H+ (R02678, EC 1.2.1.3). Catalysed by aldehyde dehydrogenase (NAD+): aldA.
3-Hydroxyanthranilate <=> Cinnavalininate. 2 3-Hydroxyanthranilate + 4 Oxygen <=> Cinnavalininate + 2 Superoxide + 2 Hydrogen peroxide + 2 H+ (R02670, EC 1.11.1.6). Catalysed by catalase: katA (NCTC13077_00311).
Nicotinate D-ribonucleotide <=> Nicotinate. Nicotinate D-ribonucleotide + Diphosphate + ADP + Orthophosphate <=> Nicotinate + 5-Phospho-alpha-D-ribose 1-diphosphate + ATP + H2O + H+ (R01724, EC 6.3.4.21). Catalysed by nicotinate phosphoribosyltransferase: NCTC13077_01444.
Nicotinate <=> Nicotinamide. Nicotinamide + H2O <=> Nicotinate + Ammonia (R01268, EC 3.5.1.19). Catalysed by nicotinamidase/pyrazinamidase: NCTC13077_00547.
Nicotinate D-ribonucleotide <=> Nicotinate D-ribonucleoside. Nicotinate D-ribonucleotide + H2O <=> Nicotinate D-ribonucleoside + Orthophosphate (R03346, EC 3.1.3.5). Catalysed by 5'/3'-nucleotidase: surE.
Nicotinate D-ribonucleoside <=> Nicotinate. Nicotinate D-ribonucleoside + Orthophosphate <=> Nicotinate + alpha-D-Ribose 1-phosphate + H+ (R02295, EC 2.4.2.1). Catalysed by purine-nucleoside phosphorylase: punA.
NAD+ <=> NADP+. ATP + NAD+ <=> ADP + NADP+ (R00104, EC 2.7.1.23). Catalysed by NAD+ kinase: ppnK (NCTC13077_00244).
NAD+ <=> Nicotinamide. NAD+ + Histone N6-acetyl-L-lysine + H2O <=> Nicotinamide + Histone-L-lysine + O-Acetyl-ADP-ribose + H+ (R10633, EC 2.3.1.286). Catalysed by NAD-dependent protein deacetylase/lipoamidase: cobB (NCTC13077_01337).
NAD+ <=> Nicotinamide. NAD+ + Protein N6-acetyl-L-lysine + H2O <=> Nicotinamide + Protein lysine + O-Acetyl-ADP-ribose + H+ (R10634, EC 2.3.1.286). Catalysed by NAD-dependent protein deacetylase/lipoamidase: cobB.
dGDP <=> dGTP. dGTP + Pyruvate <=> dGDP + Phosphoenolpyruvate (R01858, EC 2.7.1.40). Catalysed by pyruvate kinase: pyk.
dGDP <=> dGMP. ATP + dGMP <=> ADP + dGDP (R02090, EC 2.7.4.8). Catalysed by guanylate kinase: gmk_1, gmk_2.
dCDP <=> dCMP. ATP + dCMP <=> ADP + dCDP (R01665, EC 2.7.4.25). Catalysed by CMP/dCMP kinase: cmk.
L-Alanine <=> D-Alanine (R00401, EC 5.1.1.1). Catalysed by alanine racemase: alr (NCTC13077_00693).
O-Phospho-L-serine <=> L-Cysteine. O-Phospho-L-serine + Hydrogen sulfide <=> L-Cysteine + Orthophosphate (R07274, EC 2.5.1.47). Catalysed by cysteine synthase: cysK.
Thymine <=> Thymidine. Thymidine + Orthophosphate <=> Thymine + 2-Deoxy-D-ribose 1-phosphate (R01570, EC 2.4.2.2). Catalysed by pyrimidine-nucleoside phosphorylase: pdp.
Thymidine <=> dTMP. ATP + Thymidine <=> ADP + dTMP (R01567, EC 2.7.1.21). Catalysed by thymidine kinase: tdk (NCTC13077_00777).
dTTP <=> dTMP. dTTP + H2O <=> dTMP + Diphosphate (R11323, EC 3.6.1.-). Catalysed by nucleoside triphosphate pyrophosphatase: maf.
Thymidine <=> dTMP. dTMP + H2O <=> Thymidine + Orthophosphate (R01569, EC 3.1.3.5). Catalysed by 5'/3'-nucleotidase: surE.
7,8-Diaminononanoate <=> 8-Amino-7-(carboxyamino)nonanoate. 7,8-Diaminononanoate + CO2 <=> 8-Amino-7-(carboxyamino)nonanoate (R12933, EC 6.3.3.3). Catalysed by dethiobiotin synthetase: bioD1.
Biotin <=> Biotinyl-5'-AMP. ATP + Biotin <=> Diphosphate + Biotinyl-5'-AMP (R01074, EC 6.3.4.15). Catalysed by BirA family transcriptional regulator, biotin operon repressor / biotin---[acetyl-CoA-carboxylase] ligase: birA (NCTC13077_00358).
Biotinyl-5'-AMP <=> Holo-[carboxylase]. Biotinyl-5'-AMP + Apo-[carboxylase] <=> AMP + Holo-[carboxylase] (R05145, EC 6.3.4.15). Catalysed by BirA family transcriptional regulator, biotin operon repressor / biotin---[acetyl-CoA-carboxylase] ligase: birA.
S-Adenosyl-L-homocysteine <=> S-Inosyl-L-homocysteine. S-Adenosyl-L-homocysteine + H2O <=> S-Inosyl-L-homocysteine + Ammonia (R00193, EC 3.5.4.28). Catalysed by 5-methylthioadenosine/S-adenosylhomocysteine deaminase: mtaD.
Tetrahydrobiopterin <=> 7,8-Dihydrobiopterin. Tetrahydrobiopterin + NADP+ <=> 7,8-Dihydrobiopterin + NADPH + H+ (R11765, EC 1.5.1.3). Catalysed by dihydrofolate reductase: folA.
5-Oxoproline <=> L-Glutamate. ATP + 5-Oxoproline + 2 H2O <=> ADP + Orthophosphate + L-Glutamate (R00251, EC 3.5.2.9). Catalysed by 5-oxoprolinase (ATP-hydrolysing) subunit A: NCTC13077_01198.
Propanoate <=> Propanoyl phosphate. ATP + Propanoate <=> ADP + Propanoyl phosphate (R01353, EC 2.7.2.1). Catalysed by acetate kinase: ackA.
D-Tagatose 6-phosphate <=> D-Tagatose 1,6-bisphosphate. D-Tagatose 6-phosphate + ATP <=> D-Tagatose 1,6-bisphosphate + ADP (R03236, EC 2.7.1.11). Catalysed by 6-phosphofructokinase 1: pfkA.
D-Tagatose 6-phosphate <=> D-Tagatose 1,6-bisphosphate. CTP + D-Tagatose 6-phosphate <=> CDP + D-Tagatose 1,6-bisphosphate (R03237, EC 2.7.1.11). Catalysed by 6-phosphofructokinase 1: pfkA.
D-Tagatose 6-phosphate <=> D-Tagatose 1,6-bisphosphate. UTP + D-Tagatose 6-phosphate <=> UDP + D-Tagatose 1,6-bisphosphate (R03238, EC 2.7.1.11). Catalysed by 6-phosphofructokinase 1: pfkA.
D-Tagatose 6-phosphate <=> D-Tagatose 1,6-bisphosphate. ITP + D-Tagatose 6-phosphate <=> IDP + D-Tagatose 1,6-bisphosphate (R03239, EC 2.7.1.11). Catalysed by 6-phosphofructokinase 1: pfkA.
myo-Inositol 4-phosphate <=> myo-Inositol. myo-Inositol 4-phosphate + H2O <=> myo-Inositol + Orthophosphate (R01186, EC 3.1.3.25). Catalysed by myo-inositol-1(or 4)-monophosphatase: suhB.
4-Aminobutyraldehyde <=> 4-Aminobutanoate. 4-Aminobutyraldehyde + NADP+ + H2O <=> 4-Aminobutanoate + NADPH + H+ (R01986, EC 1.2.1.3). Catalysed by aldehyde dehydrogenase (NAD+): aldA.
4-Aminobutyraldehyde <=> 4-Aminobutanoate. 4-Aminobutyraldehyde + NAD+ + H2O <=> 4-Aminobutanoate + NADH + H+ (R02549, EC 1.2.1.3). Catalysed by aldehyde dehydrogenase (NAD+): aldA.
Creatinine <=> N-Methylhydantoin. Creatinine + H2O <=> N-Methylhydantoin + Ammonia (R02922, EC 3.5.4.21). Catalysed by cytosine/creatinine deaminase: codA.
3'-Phosphoadenylyl sulfate <=> Adenylyl sulfate. 3'-Phosphoadenylyl sulfate + H2O <=> Adenylyl sulfate + Orthophosphate (R00508, EC 3.1.3.7). Catalysed by bifunctional oligoribonuclease and PAP phosphatase NrnA: nrnA_1 (NCTC13077_00851).
sn-Glycerol 3-phosphate <=> Glycerone phosphate. sn-Glycerol 3-phosphate + NAD+ <=> Glycerone phosphate + NADH + H+ (R00842, EC 1.1.1.94). Catalysed by glycerol-3-phosphate dehydrogenase (NAD(P)+): gpsA (NCTC13077_00886).
sn-Glycerol 3-phosphate <=> Glycerone phosphate. sn-Glycerol 3-phosphate + NADP+ <=> Glycerone phosphate + NADPH + H+ (R00844, EC 1.1.1.94). Catalysed by glycerol-3-phosphate dehydrogenase (NAD(P)+): gpsA.
sn-Glycerol 3-phosphate <=> Glycerol. ATP + Glycerol <=> ADP + sn-Glycerol 3-phosphate (R00847, EC 2.7.1.30). Catalysed by glycerol kinase: glpK (NCTC13077_00011).
sn-Glycerol 3-phosphate <=> 1-Acyl-sn-glycerol 3-phosphate. Acyl phosphate + sn-Glycerol 3-phosphate <=> 1-Acyl-sn-glycerol 3-phosphate + Orthophosphate (R12241, EC 2.3.1.275). Catalysed by acyl phosphate:glycerol-3-phosphate acyltransferase: plsY (NCTC13077_00887).
1,2-Diacyl-sn-glycerol <=> Phosphatidate. ATP + 1,2-Diacyl-sn-glycerol <=> ADP + Phosphatidate (R02240, EC 2.7.1.107). Catalysed by diacylglycerol kinase (ATP): dgkA (NCTC13077_00955); diacylglycerol kinase (ATP): dagK (NCTC13077_00249).
Diglucosyldiacylglycerol <=> Glycerophosphoglycoglycerolipid. Phosphatidylglycerol + Diglucosyldiacylglycerol <=> 1,2-Diacyl-sn-glycerol + Glycerophosphoglycoglycerolipid (R05081, EC 2.7.8.20). Catalysed by lipoteichoic acid synthase: ltaS (NCTC13077_01573).
alpha-Kojibiosyldiacylglycerol <=> Glycerophosphoglycoglycerolipid. Phosphatidylglycerol + alpha-Kojibiosyldiacylglycerol <=> 1,2-Diacyl-sn-glycerol + Glycerophosphoglycoglycerolipid (R10849, EC 2.7.8.20). Catalysed by lipoteichoic acid synthase: ltaS.
CDP-diacylglycerol <=> Phosphatidylglycerophosphate. CDP-diacylglycerol + sn-Glycerol 3-phosphate <=> CMP + Phosphatidylglycerophosphate (R01801, EC 2.7.8.5). Catalysed by CDP-diacylglycerol---glycerol-3-phosphate 3-phosphatidyltransferase: pgsA (NCTC13077_00859).
Cardiolipin <=> Phosphatidylglycerol. 2 Phosphatidylglycerol <=> Cardiolipin + Glycerol (R07390, EC 2.7.8.-). Catalysed by cardiolipin synthase A/B: cls (NCTC13077_00190).
Glutathione <=> Cys-Gly. Glutathione + H2O <=> Cys-Gly + L-Glutamate (R00494, EC 3.4.19.13). Catalysed by gamma-glutamyltranspeptidase / glutathione hydrolase: ywrD (NCTC13077_00292).
Cys-Gly <=> Glycine + L-Cysteine. Cys-Gly + H2O <=> L-Cysteine + Glycine (R00899, EC 3.4.11.1, 3.4.13.-). Catalysed by leucyl aminopeptidase: pepA (NCTC13077_00149); dipeptidase D: pepD_1 (NCTC13077_00119), pepD_2 (NCTC13077_00986).
Glutathione <=> (5-L-Glutamyl)-L-amino acid. Glutathione + L-Amino acid <=> Cys-Gly + (5-L-Glutamyl)-L-amino acid (R01262, EC 2.3.2.2). Catalysed by gamma-glutamyltranspeptidase / glutathione hydrolase: ywrD.
R-S-Glutathione <=> R-S-Cysteinylglycine. R-S-Glutathione + H2O <=> R-S-Cysteinylglycine + L-Glutamate (R03916, EC 2.3.2.2). Catalysed by gamma-glutamyltranspeptidase / glutathione hydrolase: ywrD.
R-S-Cysteinylglycine <=> S-Substituted L-cysteine. R-S-Cysteinylglycine + H2O <=> S-Substituted L-cysteine + Glycine (R04951, EC 3.4.11.1, 3.4.13.-). Catalysed by leucyl aminopeptidase: pepA; dipeptidase D: pepD_1, pepD_2.
Glutathione disulfide <=> Glutathione. Hydrogen peroxide + 2 Glutathione <=> Glutathione disulfide + 2 H2O (R00274, EC 1.11.1.9). Catalysed by glutathione peroxidase: bsaA (NCTC13077_01054).
(R,R)-Tartaric acid <=> Oxaloacetate. (R,R)-Tartaric acid <=> Oxaloacetate + H2O (R00339, EC 4.2.1.32). Catalysed by L(+)-tartrate dehydratase alpha subunit: ttdA (NCTC13077_01585); L(+)-tartrate dehydratase beta subunit: ttdB (NCTC13077_01584).
L-Asparagine <=> L-Aspartate. ATP + L-Aspartate + Ammonia <=> AMP + Diphosphate + L-Asparagine (R00483, EC 6.3.1.1). Catalysed by aspartate--ammonia ligase: asnA (NCTC13077_00717).
ITP <=> IMP. ITP + H2O <=> IMP + Diphosphate (R00720, EC 3.6.1.66). Catalysed by XTP/dITP diphosphohydrolase: NCTC13077_00654.
ADP-ribose <=> D-Ribose 5-phosphate. ADP-ribose + H2O <=> AMP + D-Ribose 5-phosphate (R01054, EC 3.6.1.13, 3.6.1.-). Catalysed by ADP-ribose diphosphatase: nudF (NCTC13077_00612).
O-Acetyl-L-homoserine <=> L-Homocysteine. O-Acetyl-L-homoserine + Hydrogen sulfide <=> L-Homocysteine + Acetate (R01287, EC 2.5.1.49). Catalysed by O-acetylhomoserine (thiol)-lyase: mdeA.
2-Oxosuccinamate <=> Oxaloacetate. 2-Oxosuccinamate + H2O <=> Oxaloacetate + Ammonia (R00348, EC 3.5.1.3). Catalysed by omega-amidase: ramA.
5-Methylcytosine <=> Thymine. 5-Methylcytosine + H2O <=> Thymine + Ammonia (R01411, EC 3.5.4.1). Catalysed by cytosine/creatinine deaminase: codA.
Deoxycytidine <=> dCMP. dCMP + H2O <=> Deoxycytidine + Orthophosphate (R01664, EC 3.1.3.5). Catalysed by 5'/3'-nucleotidase: surE.
(R)-S-Lactoylglutathione <=> (R)-Lactate. (R)-S-Lactoylglutathione + H2O <=> Glutathione + (R)-Lactate (R01736, EC 3.1.2.6). Catalysed by hydroxyacylglutathione hydrolase: NCTC13077_00731, gloB (NCTC13077_01375).
O-Acetyl-L-homoserine <=> L-Homoserine. Acetyl-CoA + L-Homoserine <=> CoA + O-Acetyl-L-homoserine (R01776, EC 2.3.1.31). Catalysed by homoserine O-succinyltransferase/O-acetyltransferase: metA.
O-Acetyl-L-homoserine <=> L-Homocysteine. O-Acetyl-L-homoserine + Thiosulfate + Thioredoxin + H+ <=> L-Homocysteine + Sulfite + Thioredoxin disulfide + Acetate (R02026). Catalysed by O-acetylhomoserine (thiol)-lyase: mdeA.
Imidazole-4-acetaldehyde <=> Imidazole-4-acetate. Imidazole-4-acetaldehyde + NAD+ + H2O <=> Imidazole-4-acetate + NADH + H+ (R04065, EC 1.2.1.3). Catalysed by aldehyde dehydrogenase (NAD+): aldA.
Nicotinamide-beta-riboside <=> Nicotinamide. Nicotinamide-beta-riboside + Orthophosphate <=> Nicotinamide + alpha-D-Ribose 1-phosphate (R02294, EC 2.4.2.1). Catalysed by purine-nucleoside phosphorylase: punA.
Nicotinamide-beta-riboside <=> Nicotinamide D-ribonucleotide. Nicotinamide D-ribonucleotide + H2O <=> Nicotinamide-beta-riboside + Orthophosphate (R02323, EC 3.1.3.5). Catalysed by 5'/3'-nucleotidase: surE.
Nicotinamide D-ribonucleotide <=> NAD+. ATP + Nicotinamide D-ribonucleotide <=> Diphosphate + NAD+ (R00137, EC 2.7.7.18). Catalysed by nicotinate-nucleotide adenylyltransferase: nadD.
Deoxycytidine <=> Deoxyuridine. Deoxycytidine + H2O <=> Deoxyuridine + Ammonia (R02485, EC 3.5.4.5). Catalysed by cytidine deaminase: cdd.
Deoxyuridine <=> dUMP. ATP + Deoxyuridine <=> ADP + dUMP (R02099, EC 2.7.1.21). Catalysed by thymidine kinase: tdk.
Deoxyuridine <=> dUMP. dUMP + H2O <=> Deoxyuridine + Orthophosphate (R02102, EC 3.1.3.5). Catalysed by 5'/3'-nucleotidase: surE.
Deoxyuridine <=> Uracil. Deoxyuridine + Orthophosphate <=> Uracil + 2-Deoxy-D-ribose 1-phosphate (R02484, EC 2.4.2.2, 2.4.2.1). Catalysed by pyrimidine-nucleoside phosphorylase: pdp; purine-nucleoside phosphorylase: punA.
(R)-S-Lactoylglutathione <=> Methylglyoxal. (R)-S-Lactoylglutathione <=> Glutathione + Methylglyoxal (R02530, EC 4.4.1.5). Catalysed by lactoylglutathione lyase: gloA (NCTC13077_01041).
2-Deoxy-D-ribose 5-phosphate <=> D-Glyceraldehyde 3-phosphate. 2-Deoxy-D-ribose 5-phosphate <=> D-Glyceraldehyde 3-phosphate + Acetaldehyde (R01066, EC 4.1.2.4). Catalysed by deoxyribose-phosphate aldolase: deoC1 (NCTC13077_00815).
3-Oxoacyl-[acyl-carrier protein] <=> (3R)-3-Hydroxyacyl-[acyl-carrier protein]. (3R)-3-Hydroxyacyl-[acyl-carrier protein] + NADP+ <=> 3-Oxoacyl-[acyl-carrier protein] + NADPH + H+ (R02767, EC 1.1.1.100). Catalysed by 3-oxoacyl-[acyl-carrier protein] reductase: fabG.
UDP-N-acetylmuramoyl-L-alanine <=> UDP-N-acetylmuramoyl-L-alanyl-D-glutamate. ATP + UDP-N-acetylmuramoyl-L-alanine + D-Glutamate <=> ADP + Orthophosphate + UDP-N-acetylmuramoyl-L-alanyl-D-glutamate (R02783, EC 6.3.2.9). Catalysed by UDP-N-acetylmuramoylalanine--D-glutamate ligase: murD (NCTC13077_00746).
UDP-N-acetylmuramoyl-L-alanyl-gamma-D-glutamyl-L-lysine <=> UDPMurNAc(oyl-L-Ala-D-gamma-Glu-L-Lys-D-Ala-D-Ala). ATP + UDP-N-acetylmuramoyl-L-alanyl-gamma-D-glutamyl-L-lysine + D-Alanyl-D-alanine <=> ADP + Orthophosphate + UDPMurNAc(oyl-L-Ala-D-gamma-Glu-L-Lys-D-Ala-D-Ala) (R04573, EC 6.3.2.10). Catalysed by UDP-N-acetylmuramoyl-tripeptide--D-alanyl-D-alanine ligase: murF.
UDPMurNAc(oyl-L-Ala-D-gamma-Glu-L-Lys-D-Ala-D-Ala) <=> MurAc(oyl-L-Ala-D-gamma-Glu-L-Lys-D-Ala-D-Ala)-diphospho-undecaprenol. UDPMurNAc(oyl-L-Ala-D-gamma-Glu-L-Lys-D-Ala-D-Ala) + di-trans,poly-cis-Undecaprenyl phosphate <=> UMP + MurAc(oyl-L-Ala-D-gamma-Glu-L-Lys-D-Ala-D-Ala)-diphospho-undecaprenol (R05629, EC 2.7.8.13). Catalysed by phospho-N-acetylmuramoyl-pentapeptide-transferase: mraY_2.
MurAc(oyl-L-Ala-D-gamma-Glu-L-Lys-D-Ala-D-Ala)-diphospho-undecaprenol <=> Undecaprenyl-diphospho-N-acetylmuramoyl-(N-acetylglucosamine)-L-alanyl-gamma-D-glutamyl-L-lysyl-D-alanyl-D-alanine. MurAc(oyl-L-Ala-D-gamma-Glu-L-Lys-D-Ala-D-Ala)-diphospho-undecaprenol + UDP-N-acetyl-alpha-D-glucosamine <=> Undecaprenyl-diphospho-N-acetylmuramoyl-(N-acetylglucosamine)-L-alanyl-gamma-D-glutamyl-L-lysyl-D-alanyl-D-alanine + UDP (R05662, EC 2.4.1.227). Catalysed by UDP-N-acetylglucosamine--N-acetylmuramyl-(pentapeptide) pyrophosphoryl-undecaprenol N-acetylglucosamine transferase: murG.
XTP <=> Xanthosine 5'-phosphate. XTP + H2O <=> Xanthosine 5'-phosphate + Diphosphate (R02720, EC 3.6.1.66). Catalysed by XTP/dITP diphosphohydrolase: NCTC13077_00654.
Pantetheine <=> Pantetheine 4'-phosphate. ATP + Pantetheine <=> ADP + Pantetheine 4'-phosphate (R02971, EC 2.7.1.33). Catalysed by type III pantothenate kinase: coaX_1, coaX_2.
3-Mercaptolactate <=> Mercaptopyruvate. 3-Mercaptolactate + NAD+ <=> Mercaptopyruvate + NADH + H+ (R03104, EC 1.1.1.27). Catalysed by L-lactate dehydrogenase: ldh.
UDP-N-acetylmuramoyl-L-alanine <=> UDP-N-acetylmuramate. ATP + UDP-N-acetylmuramate + L-Alanine <=> ADP + Orthophosphate + UDP-N-acetylmuramoyl-L-alanine (R03193, EC 6.3.2.8). Catalysed by UDP-N-acetylmuramate--alanine ligase: murC (NCTC13077_00691).
4-Trimethylammoniobutanal <=> 4-Trimethylammoniobutanoate. 4-Trimethylammoniobutanal + NAD+ + H2O <=> 4-Trimethylammoniobutanoate + NADH + H+ (R03283, EC 1.2.1.3). Catalysed by aldehyde dehydrogenase (NAD+): aldA.
2',3'-Cyclic AMP <=> 3'-AMP. 2',3'-Cyclic AMP + H2O <=> 3'-AMP (R03537, EC 3.1.4.16). Catalysed by 2',3'-cyclic-nucleotide 2'-phosphodiesterase / 3'-nucleotidase: cpdB (NCTC13077_01511).
3'-AMP <=> Adenosine. 3'-AMP + H2O <=> Adenosine + Orthophosphate (R01562, EC 3.1.3.6). Catalysed by 2',3'-cyclic-nucleotide 2'-phosphodiesterase / 3'-nucleotidase: cpdB; 5'/3'-nucleotidase: surE.
2',3'-Cyclic UMP <=> 3'-UMP. 2',3'-Cyclic UMP + H2O <=> 3'-UMP (R03538, EC 3.1.4.16). Catalysed by 2',3'-cyclic-nucleotide 2'-phosphodiesterase / 3'-nucleotidase: cpdB.
3'-UMP <=> Uridine. 3'-UMP + H2O <=> Uridine + Orthophosphate (R01877, EC 3.1.3.6). Catalysed by 2',3'-cyclic-nucleotide 2'-phosphodiesterase / 3'-nucleotidase: cpdB; 5'/3'-nucleotidase: surE.
Butanal <=> 1-Butanol. Butanal + NADH + H+ <=> 1-Butanol + NAD+ (R03544, EC 1.1.1.-). Catalysed by butanol dehydrogenase: bdhA (NCTC13077_00213).
Butanal <=> 1-Butanol. Butanal + NADPH + H+ <=> 1-Butanol + NADP+ (R03545, EC 1.1.1.-). Catalysed by butanol dehydrogenase: bdhA.
Carbamate <=> Carbamoyl phosphate. ATP + Carbamate <=> ADP + Carbamoyl phosphate (R01395, EC 6.3.5.5). Catalysed by carbamoyl-phosphate synthase large subunit: carB.
D-Allose 6-phosphate <=> D-Allulose 6-phosphate (R09030, EC 5.3.1.6). Catalysed by ribose 5-phosphate isomerase B: rpiB.
L-Selenocysteine <=> L-Alanine + Hydrogen selenide. L-Selenocysteine + Reduced acceptor <=> Hydrogen selenide + L-Alanine + Acceptor (R03599, EC 4.4.1.16). Catalysed by cysteine desulfurase / selenocysteine lyase: csd (NCTC13077_01159).
Glutaminyl-tRNA <=> L-Glutamyl-tRNA(Gln). Glutaminyl-tRNA + L-Glutamate + Orthophosphate + ADP <=> L-Glutamyl-tRNA(Gln) + L-Glutamine + ATP + H2O (R03905, EC 6.3.5.7). Catalysed by aspartyl-tRNA(Asn)/glutamyl-tRNA(Gln) amidotransferase subunit A: gatA (NCTC13077_00892); aspartyl-tRNA(Asn)/glutamyl-tRNA(Gln) amidotransferase subunit B: gatB (NCTC13077_00891); aspartyl-tRNA(Asn)/glutamyl-tRNA(Gln) amidotransferase subunit C: gatC (NCTC13077_00893).
L-Glutamyl-tRNA(Gln) <=> L-Glutamate. ATP + L-Glutamate + tRNA(Gln) <=> AMP + Diphosphate + L-Glutamyl-tRNA(Gln) (R03651, EC 6.1.1.24). Catalysed by nondiscriminating glutamyl-tRNA synthetase: gltX.
2',3'-Cyclic CMP <=> 3'-CMP. 2',3'-Cyclic CMP + H2O <=> 3'-CMP (R03929, EC 3.1.4.16). Catalysed by 2',3'-cyclic-nucleotide 2'-phosphodiesterase / 3'-nucleotidase: cpdB.
3'-CMP <=> Cytidine. 3'-CMP + H2O <=> Cytidine + Orthophosphate (R02370, EC 3.1.3.6). Catalysed by 2',3'-cyclic-nucleotide 2'-phosphodiesterase / 3'-nucleotidase: cpdB; 5'/3'-nucleotidase: surE.
2-Hydroxyglutarate <=> 2-Hydroxyglutaryl-CoA. Acetyl-CoA + 2-Hydroxyglutarate <=> Acetate + 2-Hydroxyglutaryl-CoA (R04000, EC 2.8.3.12). Catalysed by glutaconate CoA-transferase, subunit A: gctA (NCTC13077_00174); glutaconate CoA-transferase, subunit B: gctB (NCTC13077_00175).
2-Methylbut-2-enoyl-CoA <=> (S)-2-Methylbutanoyl-CoA. (S)-2-Methylbutanoyl-CoA + Acceptor <=> 2-Methylbut-2-enoyl-CoA + Reduced acceptor (R03172, EC 1.3.8.1). Catalysed by butyryl-CoA dehydrogenase: NCTC13077_00221.
5-Hydroxyindoleacetaldehyde <=> 5-Hydroxyindoleacetate. 5-Hydroxyindoleacetaldehyde + NAD+ + H2O <=> 5-Hydroxyindoleacetate + H+ + NADH (R04903, EC 1.2.1.3). Catalysed by aldehyde dehydrogenase (NAD+): aldA.
L-Selenomethionine <=> Selenomethionyl-tRNA(Met). ATP + L-Selenomethionine + tRNA(Met) <=> AMP + Diphosphate + Selenomethionyl-tRNA(Met) (R04773, EC 6.1.1.10). Catalysed by methionyl-tRNA synthetase: metG (NCTC13077_00164).
2',3'-Cyclic GMP <=> Guanosine 3'-phosphate. 2',3'-Cyclic GMP + H2O <=> Guanosine 3'-phosphate (R05135, EC 3.1.4.16). Catalysed by 2',3'-cyclic-nucleotide 2'-phosphodiesterase / 3'-nucleotidase: cpdB.
Guanosine 3'-phosphate <=> Guanosine. Guanosine 3'-phosphate + H2O <=> Guanosine + Orthophosphate (R02148, EC 3.1.3.6). Catalysed by 2',3'-cyclic-nucleotide 2'-phosphodiesterase / 3'-nucleotidase: cpdB; 5'/3'-nucleotidase: surE.
trans-3-Chloroacrylic acid <=> trans-3-Chloroallyl aldehyde. trans-3-Chloroallyl aldehyde + H2O <=> trans-3-Chloroacrylic acid + 2 H+ (R05237, EC 1.2.1.3). Catalysed by aldehyde dehydrogenase (NAD+): aldA.
cis-3-Chloroacrylic acid <=> cis-3-Chloroallyl aldehyde. cis-3-Chloroallyl aldehyde + H2O <=> cis-3-Chloroacrylic acid + 2 H+ (R05238, EC 1.2.1.3). Catalysed by aldehyde dehydrogenase (NAD+): aldA.
Chloroacetic acid <=> Chloroacetaldehyde. Chloroacetaldehyde + NAD+ + H2O <=> Chloroacetic acid + NADH + H+ (R05286, EC 1.2.1.3). Catalysed by aldehyde dehydrogenase (NAD+): aldA.
L-Allothreonine <=> Glycine. L-Allothreonine <=> Glycine + Acetaldehyde (R06171, EC 4.1.2.48). Catalysed by threonine aldolase: ltaE.
(S)-2-Aminobutanoate <=> 2-Oxobutanoate. (S)-2-Aminobutanoate + 2-Oxoglutarate <=> 2-Oxobutanoate + L-Glutamate (R10991, EC 2.6.1.42). Catalysed by branched-chain amino acid aminotransferase: ilvE.
Acyl-[acyl-carrier protein] <=> Acyl phosphate. Acyl-[acyl-carrier protein] + Orthophosphate <=> Acyl phosphate + Acyl-carrier protein (R12240, EC 2.3.1.274). Catalysed by phosphate acyltransferase: plsX (NCTC13077_00702).

[Other genes on the map]
NCTC13077_01050: Uncharacterised protein [K02107]
atpA (NCTC13077_00342): V-type ATP synthase alpha chain [K02117; EC 7.1.2.2, 7.2.2.1]
ntpA (NCTC13077_01044): V-type sodium ATPase catalytic subunit A [K02117; EC 7.1.2.2, 7.2.2.1]
ntpB_1 (NCTC13077_00343): V-type sodium pump subunit B [K02118]
ntpB_2 (NCTC13077_01043): V-type sodium pump subunit B [K02118]
NCTC13077_00337: V-type ATP synthase subunit C [K02119]
ntpC (NCTC13077_01046): V-type sodium pump subunit C [K02119]
atpD (NCTC13077_00344): V-ATPase subunit D [K02120]
ntpD (NCTC13077_01042): V-type sodium pump subunit D [K02120]
NCTC13077_00341: V-type ATP synthase subunit E [K02121]
NCTC13077_01047: V-type ATP synthase subunit E [K02121]
NCTC13077_00340: V-type ATP synthase subunit F [K02122]
ntpG (NCTC13077_01045): V-type sodium pump subunit G [K02122]
NCTC13077_00338: V-type ATP synthase subunit I [K02123]
NCTC13077_01049: V-type ATP synthase subunit I [K02123]
NCTC13077_00339: V-type ATP synthase subunit K [K02124]
ntpK (NCTC13077_01048): Sodium ATPase proteolipid component [K02124]
pbpA (NCTC13077_00827): Penicillin-binding protein A [K05364]
pbpD (NCTC13077_00498): Penicillin-binding protein 4 precursor [K05366; EC 2.4.99.28, 3.4.16.4]
mrcA (NCTC13077_01186): Penicillin-binding protein A [K05366; EC 2.4.99.28, 3.4.16.4]
dacA (NCTC13077_01644): D-alanyl-D-alanine carboxypeptidase dacA precursor [K07258; EC 3.4.16.4]
penA (NCTC13077_00744): Penicillin-binding protein 2 [K08384]

[Modules complete in this genome]
Cysteine biosynthesis, serine => cysteine (M00021)
C10-C20 isoprenoid biosynthesis, bacteria (M00364)
Histidine degradation, histidine => N-formiminoglutamate => glutamate (M00045)
Glycolysis, core module involving three-carbon compounds (M00002)
PRPP biosynthesis, ribose-5P => PRPP (M00005)
NAD biosynthesis, aspartate => quinolinate => NAD (M00115)
Pentose phosphate pathway, non-oxidative phase, fructose-6P => ribose-5P (M00007)
Proline biosynthesis, glutamate => proline (M00015)
Coenzyme A biosynthesis, pantothenate => CoA (M00120)
Biotin biosynthesis, pimeloyl-ACP/CoA => biotin (M00123)
V/A-type ATPase, prokaryotes (M00159)
Biotin biosynthesis, BioW pathway, pimelate => pimeloyl-CoA => biotin (M00577)
Phosphate acetyltransferase-acetate kinase pathway, acetyl-CoA => acetate (M00579)
Pyruvate oxidation, pyruvate => acetyl-CoA (M00307)
UDP-GlcNAc biosynthesis, prokaryotes, Fru-6P => UDP-GlcNAc (M00909)
UDP-MurNAc biosynthesis, Fru-6P => UDP-MurNAc (M00995)
